Lactobacillus helveticus strain CAUH18 (Tjmoutinho/Lactobacillus): Tyrosine metabolism
Organism: Lactobacillus helveticus
4 reactions and 3 genes.
The model file names no subsystems; reactions are grouped by the subsystem or pathway that their identifiers have in BiGG, VMH, KEGG or MetaCyc, so a group may be only a fragment of its pathway.

1. L-tyrosine carboxy-lyase (tyramine-forming), EC 4.1.1.25, 4.1.1.28
   H+ + L-Tyrosine -> CO2 + Tyramine  (cytosol)
   Genes: 1587_._25_._peg_._1114

2. 3,4-Dihydroxy-L-phenylalanine carboxy-lyase, EC 4.1.1.25, 4.1.1.28
   H+ + L-Dopa <-> CO2 + Dopamine  (cytosol)
   Genes: 1587_._25_._peg_._1114

3. 4-Hydroxyphenylpyruvate:oxygen oxidoreductase (decarboxylating), EC 1.2.3.13
   O2 + 2 p-hydroxyphenylpyruvate <-> 2 CO2 + 2 4-Hydroxyphenylacetate  (cytosol)
   Genes: 1587_._25_._peg_._516

4. 3,4-Dihydroxyphenylethyleneglycol:NAD+ oxidoreductase, EC 1.1.1.1
   NAD + 3,4-Dihydroxyphenylethyleneglycol <-> NADH + H+ + 3,4-Dihydroxymandelaldehyde  (cytosol)
   Genes: 1587_._25_._peg_._1891

Genes: 1587_._25_._peg_._1114, 1587_._25_._peg_._516, 1587_._25_._peg_._1891